AGORA2 Acinetobacter baumannii ABNIH1: Pentose phosphate pathway
Organism: Acinetobacter baumannii ABNIH1
17 reactions and 15 genes.

1. Deoxyribokinase (DRBK), EC 2.7.1.15
   ATP + 2-deoxy-D-ribose => 2-deoxy-D-ribose 5-phosphate(2-) + ADP + proton  (cytosol)
   Genes: ABNIH1_RS36185

2. Sedoheptulose 1,7-bisphosphate D-glyceraldehyde-3-phosphate-lyase (FBA3), EC 4.1.2.13
   Sedoheptulose 1,7-bisphosphate <=> Dihydroxyacetone phosphate + D-Erythrose 4-phosphate  (cytosol)
   Genes: ABNIH1_RS26950

3. Transaldolase (TALA), EC 2.2.1.2
   Glyceraldehyde 3-phosphate + Sedoheptulose 7-phosphate <=> D-Erythrose 4-phosphate + D-Fructose 6-phosphate  (cytosol)
   Genes: 992402.3.356_41.peg

4. Transketolase (TKT2), EC 2.2.1.1
   D-Erythrose 4-phosphate + D-xylulose 5-phosphate(2-) <=> D-Fructose 6-phosphate + Glyceraldehyde 3-phosphate  (cytosol)
   Genes: 992402.3.1254_42.peg or 992402.3.723_44.peg or 992402.3.724_43.peg

5. 2-dehydro-3-deoxy-D-gluconate-6-phosphate (EDA_R), EC 4.1.2.14
   2-Dehydro-3-deoxy-D-gluconate 6-phosphate <=> Glyceraldehyde 3-phosphate + Pyruvate  (cytosol)
   Genes: 992402.3.2570_1.peg

6. Transketolase (TKT1), EC 2.2.1.1
   alpha-D-Ribose 5-phosphate + D-xylulose 5-phosphate(2-) <=> Glyceraldehyde 3-phosphate + Sedoheptulose 7-phosphate  (cytosol)
   Genes: 992402.3.1254_42.peg or 992402.3.723_44.peg or 992402.3.724_43.peg

7. Glucose dehydrogenase (ubiquinone-8 as acceptor), periplasmatic (GLCDepp)
   D-glucose [periplasm] + Water [periplasm] + Ubiquinone-8 [cytosol] => D-gluconate [periplasm] + proton [periplasm] + Ubiquinol-8 [cytosol]

8. gluconokinase (GNK), EC 2.7.1.12
   ATP + D-gluconate => 6-Phospho-D-gluconate + ADP + proton  (cytosol)
   Genes: ABNIH1_RS33395

9. 6-phosphogluconate dehydratase (EDD), EC 4.2.1.12
   6-Phospho-D-gluconate => 2-Dehydro-3-deoxy-D-gluconate 6-phosphate + Water  (cytosol)
   Genes: 992402.3.2569_2.peg

10. beta-D-Glucose:quinone 1-oxoreductase (menaquinone) (GNOXmq)
   beta D-glucose + Menaquinone 8 <=> Gluconolactone + Menaquinol 8  (cytosol)
   Genes: 992402.3.91_17.peg

11. beta-D-Glucose:quinone 1-oxoreductase (ubiquinone), irreversible (GNOXuqi)
   beta D-glucose + Ubiquinone-8 => Gluconolactone + Ubiquinol-8  (cytosol)
   Genes: 992402.3.91_17.peg

12. 6-Phosphogluconolactonase (PGL), EC 3.1.1.31
   6-phospho-D-glucono-1,5-lactone + Water => 6-Phospho-D-gluconate + proton  (cytosol)
   Genes: 992402.3.343_32.peg

13. Phosphopentomutase (PPM), EC 5.4.2.-, 5.4.2.2, 5.4.2.7
   alpha-D-Ribose 1-phosphate <=> alpha-D-Ribose 5-phosphate  (cytosol)

14. Phosphoribosylpyrophosphate Synthetase (PRPPS), EC 2.7.6.1
   ATP + alpha-D-Ribose 5-phosphate <=> AMP + proton + 5-Phospho-alpha-D-ribose 1-diphosphate  (cytosol)
   Genes: ABNIH1_RS35375 or ABNIH1_RS30635

15. Ribose-5-Phosphate Isomerase (RPI), EC 5.3.1.6
   alpha-D-Ribose 5-phosphate <=> D-ribulose 5-phosphate(2-)  (cytosol)
   Genes: 992402.3.3146_39.peg

16. Ribulose 5-Phosphate 3-Epimerase (RPE), EC 5.1.3.1
   D-ribulose 5-phosphate(2-) <=> D-xylulose 5-phosphate(2-)  (cytosol)
   Genes: ABNIH1_RS31370

17. Ribokinase (RBK), EC 2.7.1.15
   ATP + D-ribose => ADP + proton + alpha-D-Ribose 5-phosphate  (cytosol)
   Genes: ABNIH1_RS36185

Genes: ABNIH1_RS36185, 992402.3.2570_1.peg, 992402.3.2569_2.peg, ABNIH1_RS26950, ABNIH1_RS33395, 992402.3.91_17.peg, 992402.3.343_32.peg, ABNIH1_RS35375, ABNIH1_RS30635, ABNIH1_RS31370, 992402.3.3146_39.peg, 992402.3.356_41.peg, 992402.3.1254_42.peg, 992402.3.723_44.peg, 992402.3.724_43.peg